A KEGG organism pathway
Organism: Curtobacterium sp. TC1 (Prokaryotes > Bacteria > Actinomycetota > Curtobacterium)
Derived from the reference map by orthology, which does not show that the pathway is active here.
Only part of this genome's gene assignments is listed here.

## Reaction sequence 1 (genes listed for only part of it)
(1) beta-D-Glucose 6-phosphate <=> D-Glucono-1,5-lactone 6-phosphate. Reaction R02736 or R10907.
(2) D-Glucono-1,5-lactone 6-phosphate <=> 6-Phospho-D-gluconate. Reaction R02035.
(3) 6-Phospho-D-gluconate <=> D-Ribulose 5-phosphate. 6-Phospho-D-gluconate + NADP+ <=> D-Ribulose 5-phosphate + CO2 + NADPH + H+ (R01528, EC 1.1.1.44). Catalysed by 6-phosphogluconate dehydrogenase: gnd (KZI27_01090), gndA (KZI27_05710). Alternatively: 6-Phospho-D-gluconate + NAD+ <=> D-Ribulose 5-phosphate + CO2 + NADH + H+ (R10221, EC 1.1.1.343). Catalysed by 6-phosphogluconate dehydrogenase: gnd, gndA.

## Further reactions
  Succinate <=> Succinyl-CoA. ATP + Succinate + CoA <=> ADP + Orthophosphate + Succinyl-CoA (R00405, EC 6.2.1.5). Catalysed by succinyl-CoA synthetase alpha subunit: sucD (KZI27_18375); succinyl-CoA synthetase beta subunit: sucC (KZI27_18380).
  Pyruvate <=> Phosphoenolpyruvate. ATP + Pyruvate <=> ADP + Phosphoenolpyruvate (R00200, EC 2.7.1.40). Catalysed by pyruvate kinase: pyk (KZI27_11830).
  Pyruvate <=> Acetyl-CoA. Pyruvate + CoA + NAD+ <=> Acetyl-CoA + CO2 + NADH + H+ (R00209, EC 1.2.1.104). Catalysed by dihydrolipoyl dehydrogenase: lpdA (KZI27_10045).
  2-Oxoglutarate <=> Succinyl-CoA. 2-Oxoglutarate + CoA + NAD+ <=> Succinyl-CoA + CO2 + NADH + H+ (R08549, EC 1.2.1.105). Catalysed by dihydrolipoyl dehydrogenase: lpdA.
  L-Glutamate <=> L-Glutamyl-tRNA(Glu). tRNA(Glu) + L-Glutamate + ATP <=> L-Glutamyl-tRNA(Glu) + Diphosphate + AMP (R05578, EC 6.1.1.17). Catalysed by glutamyl-tRNA synthetase: gltX (KZI27_13150).
  D-Gluconic acid <=> 6-Phospho-D-gluconate. ATP + D-Gluconic acid <=> ADP + 6-Phospho-D-gluconate (R01737, EC 2.7.1.12). Catalysed by gluconokinase: KZI27_12480.
  D-Glucose 1-phosphate <=> alpha-D-Glucose 6-phosphate (R00959, EC 5.4.2.2). Catalysed by phosphoglucomutase: pgm (KZI27_04925).
  2-Deoxy-5-keto-D-gluconic acid <=> 2-Deoxy-5-keto-D-gluconic acid 6-phosphate. 2-Deoxy-5-keto-D-gluconic acid + ATP <=> 2-Deoxy-5-keto-D-gluconic acid 6-phosphate + ADP (R05661, EC 2.7.1.92). Catalysed by 5-dehydro-2-deoxygluconokinase: iolC (KZI27_06000).
  LL-2,6-Diaminoheptanedioate <=> meso-2,6-Diaminoheptanedioate (R02735, EC 5.1.1.7). Catalysed by diaminopimelate epimerase: dapF (KZI27_07700).
  2,3,4,5-Tetrahydrodipicolinate <=> N-Succinyl-2-L-amino-6-oxoheptanedioate. Succinyl-CoA + 2,3,4,5-Tetrahydrodipicolinate + H2O <=> CoA + N-Succinyl-2-L-amino-6-oxoheptanedioate (R04365, EC 2.3.1.117). Catalysed by 2,3,4,5-tetrahydropyridine-2,6-dicarboxylate N-succinyltransferase: dapD (KZI27_06295).

Name of this pathway: Microbial metabolism in diverse environments - Curtobacterium sp. TC1
KEGG pathway curo01120
Class: Pathway map
